De Novo Triacylglycerol Biosynthesis TG(14:0/18:3(9Z,12Z,15Z)/14:0) (SMP0016761, PW017636)

Organism: Homo sapiens
Category: Metabolite Pathway / Metabolic

Reactions and transport
1. NADH + Dihydroxyacetone phosphate + Hydrogen Ion => NAD + Glycerol 3-phosphate; enzyme: Glycerol-3-phosphate dehydrogenase [NAD(+)], cytoplasmic (GPD1)
2. Tetradecanoyl-CoA + Glycerol 3-phosphate => Coenzyme A + LPA(14:0/0:0); enzyme: Glycerol-3-phosphate acyltransferase 1, mitochondrial (GPAM)
3. alpha-Linolenoyl-CoA + LPA(14:0/0:0) => Coenzyme A + PA(14:0/18:3(9Z,12Z,15Z)); enzyme: 1-acyl-sn-glycerol-3-phosphate acyltransferase alpha (AGPAT1)
4. Water + PA(14:0/18:3(9Z,12Z,15Z)) => DG(14:0/18:3(9Z,12Z,15Z)/0:0) + Phosphate; enzyme: Phosphatidate phosphatase LPIN1 (LPIN1)
5. DG(14:0/18:3(9Z,12Z,15Z)/0:0) + Tetradecanoyl-CoA => Coenzyme A + TG(14:0/18:3(9Z,12Z,15Z)/14:0); enzyme: Diacylglycerol O-acyltransferase 1 (DGAT1)

Linked pathways
Glycolysis via Dihydroxyacetone phosphate

Proteins
Glycerol-3-phosphate acyltransferase 1, mitochondrial (GPAM, Q9HCL2); Glycerol-3-phosphate dehydrogenase [NAD(+)], cytoplasmic (GPD1, P21695); 1-acyl-sn-glycerol-3-phosphate acyltransferase alpha (AGPAT1, Q99943); Diacylglycerol O-acyltransferase 1 (DGAT1, O75907); Phosphatidate phosphatase LPIN1 (LPIN1, Q14693)

Metabolites
Coenzyme A; DG(14:0/18:3(9Z,12Z,15Z)/0:0); Dihydroxyacetone phosphate; Glycerol 3-phosphate; Hydrogen Ion; LPA(14:0/0:0); NAD; NADH; PA(14:0/18:3(9Z,12Z,15Z)); Phosphate; TG(14:0/18:3(9Z,12Z,15Z)/14:0); Tetradecanoyl-CoA; Water; alpha-Linolenoyl-CoA

Description
A triglyceride (TG, triacylglycerol, TAG, or triacylglyceride) is an ester derived from glycerol and three fatty acids. Triglycerides are the main constituents of body fat in humans and other animals, as well as vegetable fat. They are also present in the blood to enable the bidirectional transference of adipose fat and blood glucose from the liver, and are a major component of human skin oils. (Wikipedia) De novo biosynthesis of triglycerides is also known as the phosphatidic acid pathway, and it is mainly associated with the liver and adipose tissue. All membrane-localized enzymes are coloured dark green in the image. First, dihydroxyacetone phosphate (or glycerone phosphate) from glycolysis is used by the cytosolic enzyme glycerol-3-phosphate dehydrogenase [NAD(+)] to synthesize sn-glycerol 3-phosphate. Second, the mitochondrial outer membrane enzyme glycerol-3-phosphate acyltransferase esterifies an acyl-group to the sn-1 position of sn-glycerol 3-phosphate to form 1-acyl-sn-glycerol 3-phosphate (lysophosphatidic acid or LPA). The next three steps are localized to the endoplasmic reticulum membrane. The enzyme 1-acyl-sn-glycerol-3-phosphate acyltransferase converts LPA into phosphatidic acid (1,2-diacyl-sn-glycerol 3-phosphate) by esterifying an acyl-group to the sn-2 position of the glycerol backbone. Next, magnesium-dependent phosphatidate phosphatase catalyzes the conversion of phosphatidic acid into diacylglycerol. Last, the enzyme diacylglycerol O-acyltransferase synthesizes triacylglycerol from diacylglycerol and a fatty acyl-CoA.

References
PMID 18238778, PMID 21873652, PMID 16214399, PMID 8944226, PMID 24549054, PMID 7772607, PMID 14702039, PMID 17974005